Sulfur cycle - Helcococcus kunzii
KEGG pathway hku01320
Organism: Helcococcus kunzii (Prokaryotes > Bacteria > other Bacillota > Helcococcus)
The steps and any description are KEGG's general ones. This genome's genes are matched to them by orthology.
Only part of this genome's gene assignments is listed here.
Class: Pathway map

[Reactions]
- Hydrogen sulfide => L-Cysteine. O-Acetyl-L-serine + Hydrogen sulfide <=> L-Cysteine + Acetate (R00897, EC 2.5.1.47). Catalysed by cysteine synthase: cysK (HIF96_02010).

[Modules complete in this genome]
- Cysteine biosynthesis, serine => cysteine (M00021)
